One subsystem of ModelinRefCondition_udpgal_c (bgoli/cbmpy-dev), a genome-scale metabolic model of an organism or community that the file does not name: 17 reactions.
The model file names no subsystems; reactions are grouped by the subsystem or pathway that their identifiers have in BiGG, VMH, KEGG or MetaCyc, so a group may be only a fragment of its pathway.

1. CTP synthase (glutamine), EC 6.3.4.2
   ATP + H2O + L-Glutamine + UTP → ADP + 2 H+ + Phosphate + L-Glutamate + CTP  (cytosol)

2. aspartate carbamoyltransferase, EC 2.1.3.2
   L-Aspartate + Carbamoyl phosphate → H+ + Phosphate + N-Carbamoyl-L-aspartate  (cytosol)

3. dihydroorotase, EC 3.5.2.3
   H2O + (S)-Dihydroorotate ⇌ H+ + N-Carbamoyl-L-aspartate  (cytosol)

4. adenylosuccinate lyase, EC 4.3.2.2
   (S)-2-[5-Amino-1-(5-phospho-D-ribosyl)imidazole-4-carboxamido]succinate ⇌ 5-Amino-1-(5-Phospho-D-ribosyl)imidazole-4-carboxamide + Fumarate  (cytosol)

5. phosphoribosylaminoimidazolecarboxamide formyltransferase, EC 2.1.2.3
   5-Amino-1-(5-Phospho-D-ribosyl)imidazole-4-carboxamide + 10-Formyltetrahydrofolate ⇌ 5-Formamido-1-(5-phospho-D-ribosyl)imidazole-4-carboxamide + 5,6,7,8-Tetrahydrofolate  (cytosol)

6. IMP cyclohydrolase, EC 2.1.2.3, 3.5.4.10
   H2O + IMP ⇌ 5-Formamido-1-(5-phospho-D-ribosyl)imidazole-4-carboxamide  (cytosol)

7. phosphoribosylglycinamide formyltransferase, EC 2.1.2.2
   10-Formyltetrahydrofolate + N1-(5-Phospho-D-ribosyl)glycinamide ⇌ H+ + 5,6,7,8-Tetrahydrofolate + N2-Formyl-N1-(5-phospho-D-ribosyl)glycinamide  (cytosol)

8. phosphoribosylformylglycinamidine synthase, EC 6.3.5.3
   ATP + H2O + L-Glutamine + N2-Formyl-N1-(5-phospho-D-ribosyl)glycinamide → ADP + H+ + Phosphate + L-Glutamate + 2-(Formamido)-N1-(5-phospho-D-ribosyl)acetamidine  (cytosol)

9. phosphoribosylaminoimidazole synthase, EC 6.3.3.1
   ATP + 2-(Formamido)-N1-(5-phospho-D-ribosyl)acetamidine → ADP + 2 H+ + Phosphate + 5-amino-1-(5-phospho-D-ribosyl)imidazole  (cytosol)

10. adenylsuccinate lyase, EC 4.3.2.2
   N6-(1,2-Dicarboxyethyl)-AMP ⇌ AMP + Fumarate  (cytosol)

11. IMP dehydrogenase, EC 1.1.1.205
   NAD+ + H2O + IMP → H+ + NADH + Xanthosine 5'-phosphate  (cytosol)

12. GMP synthase, EC 6.3.5.2
   ATP + Ammonium + Xanthosine 5'-phosphate → 2 H+ + Diphosphate + AMP + GMP  (cytosol)

13. GMP synthase, EC 6.3.5.2
   ATP + H2O + L-Glutamine + Xanthosine 5'-phosphate → 2 H+ + Diphosphate + L-Glutamate + AMP + GMP  (cytosol)

14. adenylosuccinate synthase, EC 6.3.4.4
   GTP + L-Aspartate + IMP → 2 H+ + Phosphate + N6-(1,2-Dicarboxyethyl)-AMP + GDP  (cytosol)

15. orotidine-5'-phosphate decarboxylase, EC 4.1.1.23
   H+ + Orotidine 5'-phosphate → CO2 + UMP  (cytosol)

16. orotate phosphoribosyltransferase, EC 2.4.2.10
   Diphosphate + Orotidine 5'-phosphate ⇌ 5-Phospho-alpha-D-ribose 1-diphosphate + Orotate  (cytosol)

17. glutamine phosphoribosyldiphosphate amidotransferase, EC 2.4.2.14
   H2O + L-Glutamine + 5-Phospho-alpha-D-ribose 1-diphosphate → Diphosphate + L-Glutamate + 5-Phospho-beta-D-ribosylamine  (cytosol)

Subsystem: Purine and Pyrimidine Biosynthesis